A KEGG organism pathway
Organism: Burkholderia cenocepacia J2315 (Prokaryotes > Bacteria > Betaproteobacteria > Burkholderia)
Projected from a reference pathway through KEGG orthologs, so not all of it need apply to this organism.

Reaction sequence 1:
(1) Phosphoenolpyruvate + D-Erythrose 4-phosphate => 2-Dehydro-3-deoxy-D-arabino-heptonate 7-phosphate. Phosphoenolpyruvate + D-Erythrose 4-phosphate + H2O <=> 2-Dehydro-3-deoxy-D-arabino-heptonate 7-phosphate + Orthophosphate (R01826, EC 2.5.1.54). Catalysed by 3-deoxy-7-phosphoheptulonate synthase: aroG (BCAL3282), aroG (BCAM2763).
(2) 2-Dehydro-3-deoxy-D-arabino-heptonate 7-phosphate => 3-Dehydroquinate. 2-Dehydro-3-deoxy-D-arabino-heptonate 7-phosphate <=> 3-Dehydroquinate + Orthophosphate (R03083, EC 4.2.3.4). Catalysed by 3-dehydroquinate synthase: aroB (BCAL0280).
(3) 3-Dehydroquinate <=> 3-Dehydroshikimate. 3-Dehydroquinate <=> 3-Dehydroshikimate + H2O (R03084, EC 4.2.1.10). Catalysed by 3-dehydroquinate dehydratase II: aroQ1 (BCAL3419), aroQ (BCAM2502).
(4) 3-Dehydroshikimate <=> Shikimate. Shikimate + NADP+ <=> 3-Dehydroshikimate + NADPH + H+ (R02413, EC 1.1.1.25). Catalysed by shikimate dehydrogenase: aroE (BCAL3413), BCAS0366.
(5) Shikimate => Shikimate 3-phosphate. ATP + Shikimate <=> ADP + Shikimate 3-phosphate (R02412, EC 2.7.1.71). Catalysed by shikimate kinase: aroK (BCAL0279).
(6) Shikimate 3-phosphate <=> 5-O-(1-Carboxyvinyl)-3-phosphoshikimate. Phosphoenolpyruvate + Shikimate 3-phosphate <=> Orthophosphate + 5-O-(1-Carboxyvinyl)-3-phosphoshikimate (R03460, EC 2.5.1.19). Catalysed by 3-phosphoshikimate 1-carboxyvinyltransferase: aroA (BCAL2952).
(7) 5-O-(1-Carboxyvinyl)-3-phosphoshikimate => Chorismate. 5-O-(1-Carboxyvinyl)-3-phosphoshikimate <=> Chorismate + Orthophosphate (R01714, EC 4.2.3.5). Catalysed by chorismate synthase: aroC (BCAL1467).

Reaction sequence 2:
(1) Chorismate => Anthranilate. Chorismate + Ammonia <=> Anthranilate + Pyruvate + H2O (R00985, EC 4.1.3.27). Catalysed by anthranilate synthase component I: trpE (BCAL0399); anthranilate synthase component II: trpG (BCAL0398). Alternatively: Chorismate + L-Glutamine <=> Anthranilate + Pyruvate + L-Glutamate (R00986, EC 4.1.3.27). Catalysed by anthranilate synthase component I: trpE; anthranilate synthase component II: trpG.
(2) Anthranilate <=> N-(5-Phospho-D-ribosyl)anthranilate. N-(5-Phospho-D-ribosyl)anthranilate + Diphosphate <=> Anthranilate + 5-Phospho-alpha-D-ribose 1-diphosphate (R01073, EC 2.4.2.18). Catalysed by anthranilate phosphoribosyltransferase: trpD (BCAL0397).
(3) N-(5-Phospho-D-ribosyl)anthranilate <=> 1-(2-Carboxyphenylamino)-1-deoxy-D-ribulose 5-phosphate (R03509, EC 5.3.1.24). Catalysed by phosphoribosylanthranilate isomerase: trpF (BCAM0990).
(4) 1-(2-Carboxyphenylamino)-1-deoxy-D-ribulose 5-phosphate <=> Indoleglycerol phosphate. 1-(2-Carboxyphenylamino)-1-deoxy-D-ribulose 5-phosphate <=> Indoleglycerol phosphate + CO2 + H2O (R03508, EC 4.1.1.48). Catalysed by indole-3-glycerol phosphate synthase: trpC (BCAL0396), trpC (BCAM2125).
(5) Indoleglycerol phosphate <=> L-Tryptophan. L-Serine + Indoleglycerol phosphate <=> L-Tryptophan + D-Glyceraldehyde 3-phosphate + H2O (R02722, EC 4.2.1.20). Catalysed by tryptophan synthase alpha chain: trpA (BCAM0993); tryptophan synthase beta chain: trpB (BCAM0991).

Reaction sequence 3:
(1) Chorismate <=> Prephenate (R01715, EC 5.4.99.5). Catalysed by chorismate mutase: BCAL3004; chorismate mutase / prephenate dehydratase: pheA (BCAL2954).
(2) Prephenate => Phenylpyruvate. Prephenate <=> Phenylpyruvate + H2O + CO2 (R01373, EC 4.2.1.51, 4.2.1.91). Catalysed by cyclohexadienyl dehydratase: pheC (BCAL0039); chorismate mutase / prephenate dehydratase: pheA.
(3) Phenylpyruvate <=> L-Phenylalanine. L-Phenylalanine + 2-Oxoglutarate <=> Phenylpyruvate + L-Glutamate (R00694, EC 2.6.1.57, 2.6.1.9). Catalysed by histidinol-phosphate aminotransferase: hisC (BCAL0313), BCAL0797; aromatic-amino-acid transaminase: tyrB (BCAL2303), tyrB (BCAM1478).

Reaction sequence 4:
(1) Chorismate <=> Prephenate. Reaction R01715 (BCAL3004, pheA), as in step 1 of reaction sequence 3.
(2) Prephenate <=> 3-(4-Hydroxyphenyl)pyruvate. Prephenate + NAD+ <=> 3-(4-Hydroxyphenyl)pyruvate + CO2 + NADH + H+ (R01728, EC 1.3.1.12). Catalysed by prephenate dehydrogenase: BCAL2953.
(3) 3-(4-Hydroxyphenyl)pyruvate <=> L-Tyrosine. L-Tyrosine + 2-Oxoglutarate <=> 3-(4-Hydroxyphenyl)pyruvate + L-Glutamate (R00734, EC 2.6.1.57, 2.6.1.9). Catalysed by histidinol-phosphate aminotransferase: hisC, BCAL0797; aromatic-amino-acid transaminase: tyrB.

Further reactions:
* Prephenate => L-Arogenate. Oxaloacetate + L-Arogenate <=> L-Aspartate + Prephenate (R01731, EC 2.6.1.57). Catalysed by aromatic-amino-acid transaminase: tyrB.
* L-Arogenate => L-Phenylalanine. L-Arogenate <=> L-Phenylalanine + H2O + CO2 (R00691, EC 4.2.1.51, 4.2.1.91). Catalysed by cyclohexadienyl dehydratase: pheC; chorismate mutase / prephenate dehydratase: pheA.
* 3-Dehydroshikimate => 3,4-Dihydroxybenzoate. 3-Dehydroshikimate <=> 3,4-Dihydroxybenzoate + H2O (R01627, EC 4.2.1.118). Catalysed by 3-dehydroshikimate dehydratase: BCAM2503.
* Shikimate <=> 3-Dehydroshikimate. Shikimate + NAD+ <=> 3-Dehydroshikimate + NADH + H+ (R06847, EC 1.1.1.24). Catalysed by quinate/shikimate dehydrogenase (NAD+): aroE (BCAM2501).
* Chorismate => 3-Hydroxybenzoate. Chorismate <=> 3-Hydroxybenzoate + Pyruvate (R10597, EC 4.1.3.45). Catalysed by chorismate lyase / 3-hydroxybenzoate synthase: BCAL0847.
* Indoleglycerol phosphate <=> Indole. Indoleglycerol phosphate <=> Indole + D-Glyceraldehyde 3-phosphate (R02340, EC 4.2.1.20). Catalysed by tryptophan synthase alpha chain: trpA; tryptophan synthase beta chain: trpB.
* Indole => L-Tryptophan. L-Serine + Indole <=> L-Tryptophan + H2O (R00674, EC 4.2.1.20). Catalysed by tryptophan synthase alpha chain: trpA; tryptophan synthase beta chain: trpB.
* L-Phenylalanine => L-Tyrosine. Tetrahydrobiopterin + L-Phenylalanine + Oxygen <=> Dihydrobiopterin + L-Tyrosine + H2O (R01795, EC 1.14.16.1). Catalysed by phenylalanine-4-hydroxylase: phhA (BCAL0010).
* Quinate <=> 3-Dehydroquinate. Quinate + NAD+ <=> 3-Dehydroquinate + NADH + H+ (R01872, EC 1.1.1.24). Catalysed by quinate/shikimate dehydrogenase (NAD+): aroE.

Name of this pathway: Phenylalanine, tyrosine and tryptophan biosynthesis - Burkholderia cenocepacia J2315
KEGG pathway bcj00400
Class: Metabolism > Amino acid metabolism

Modules complete in this genome:
* Shikimate pathway, phosphoenolpyruvate + erythrose-4P => chorismate (M00022)
* Tryptophan biosynthesis, chorismate => tryptophan (M00023)
* Phenylalanine biosynthesis, chorismate => phenylpyruvate => phenylalanine (M00024)
* Tyrosine biosynthesis, chorismate => HPP => tyrosine (M00025)
